Organism: Homo sapiens
Category: Metabolic

Description:
A triglyceride (TG, triacylglycerol, TAG, or triacylglyceride) is an ester derived from glycerol and three fatty acids. Triglycerides are the main constituents of body fat in humans and other animals, as well as vegetable fat. They are also present in the blood to enable the bidirectional transference of adipose fat and blood glucose from the liver, and are a major component of human skin oils. (Wikipedia) De novo biosynthesis of triglycerides is also known as the phosphatidic acid pathway, and it is mainly associated with the liver and adipose tissue. All membrane-localized enzymes are coloured dark green in the image. First, dihydroxyacetone phosphate (or glycerone phosphate) from glycolysis is used by the cytosolic enzyme glycerol-3-phosphate dehydrogenase [NAD(+)] to synthesize sn-glycerol 3-phosphate. Second, the mitochondrial outer membrane enzyme glycerol-3-phosphate acyltransferase esterifies an acyl-group to the sn-1 position of sn-glycerol 3-phosphate to form 1-acyl-sn-glycerol 3-phosphate (lysophosphatidic acid or LPA). The next three steps are localized to the endoplasmic reticulum membrane. The enzyme 1-acyl-sn-glycerol-3-phosphate acyltransferase converts LPA into phosphatidic acid (1,2-diacyl-sn-glycerol 3-phosphate) by esterifying an acyl-group to the sn-2 position of the glycerol backbone. Next, magnesium-dependent phosphatidate phosphatase catalyzes the conversion of phosphatidic acid into diacylglycerol. Last, the enzyme diacylglycerol O-acyltransferase synthesizes triacylglycerol from diacylglycerol and a fatty acyl-CoA.

Proteins:
Glycerol-3-phosphate acyltransferase 1, mitochondrial (GPAM, Q9HCL2); Glycerol-3-phosphate dehydrogenase [NAD(+)], cytoplasmic (GPD1, P21695); 1-acyl-sn-glycerol-3-phosphate acyltransferase alpha (AGPAT1, Q99943); Diacylglycerol O-acyltransferase 1 (DGAT1, O75907); Phosphatidate phosphatase LPIN1 (LPIN1, Q14693)

Metabolites:
Anteisoheneicosanoyl-CoA; Anteisopentacosanoyl-CoA; Coenzyme A; DG(a-25:0/a-25:0/0:0); Dihydroxyacetone phosphate; Glycerol 3-phosphate; Hydrogen Ion; LPA(a-25:0/0:0); NAD; NADH; PA(a-25:0/a-25:0); Phosphate; TG(a-25:0/a-25:0/a-21:0); Water

Reactions and transport:
1. NADH + Dihydroxyacetone phosphate + Hydrogen Ion => NAD + Glycerol 3-phosphate; catalyst: Glycerol-3-phosphate dehydrogenase [NAD(+)], cytoplasmic (GPD1)
2. Anteisopentacosanoyl-CoA + Glycerol 3-phosphate => Coenzyme A + LPA(a-25:0/0:0); catalyst: Glycerol-3-phosphate acyltransferase 1, mitochondrial (GPAM)
3. LPA(a-25:0/0:0) + Anteisopentacosanoyl-CoA => Coenzyme A + PA(a-25:0/a-25:0); catalyst: 1-acyl-sn-glycerol-3-phosphate acyltransferase alpha (AGPAT1)
4. Water + PA(a-25:0/a-25:0) => DG(a-25:0/a-25:0/0:0) + Phosphate; catalyst: Phosphatidate phosphatase LPIN1 (LPIN1)
5. DG(a-25:0/a-25:0/0:0) + Anteisoheneicosanoyl-CoA => Coenzyme A + TG(a-25:0/a-25:0/a-21:0); catalyst: Diacylglycerol O-acyltransferase 1 (DGAT1)

Linked pathways:
Glycolysis via Dihydroxyacetone phosphate

References:
PMID 18238778, PMID 21873652, PMID 16214399, PMID 8944226, PMID 24549054, PMID 7772607, PMID 14702039, PMID 17974005

Pathway: De Novo Triacylglycerol Biosynthesis TG(a-25:0/a-25:0/a-21:0) (SMP0039244, PW040148)